Tdel_harm (saranicolesousa/S4WC): Terpenoid backbone biosynthesis
Organism: an organism or community that the file does not name
8 reactions and 7 genes.
The model file names no subsystems; reactions are grouped by the subsystem or pathway that their identifiers have in BiGG, VMH, KEGG or MetaCyc, so a group may be only a fragment of its pathway.

reaction | equation | compartment | EC | gene rule | PMID
UF00130_C: (R)-Mevalonate:NADP+ oxidoreductase (CoA acylating) (1.1.1.34) | 2 H+ + (S)-3-hydroxy-3-methylglutaryl-CoA + 2 NADPH(4-) => coenzyme A(4-) + (R)-mevalonate + 2 NADP(3-) | cytosol | 1.1.1.34 | CCE91658 | -
UF01335_C: ATP:(R)-mevalonate 5-phosphotransferase (2.7.1.36) | ATP(4-) + (R)-mevalonate => (R)-5-phosphonatomevalonate(3-) + ADP(3-) + H+ | cytosol | 2.7.1.36 | CCE89995 | -
UF01416_C: ATP:(R)-5-phosphomevalonate phosphotransferase (2.7.4.2) | (R)-5-phosphonatomevalonate(3-) + ATP(4-) => (R)-5-diphosphonatomevalonate(4-) + ADP(3-) | cytosol | 2.7.4.2 | CCE90501 | -
UF01893_C: ATP:(R)-5-diphosphomevalonate carboxy-lyase (adding ATP) (4.1.1.33) | (R)-5-diphosphonatomevalonate(4-) + ATP(4-) => ADP(3-) + carbon dioxide + isopentenyl diphosphate + hydrogenphosphate | cytosol | 4.1.1.33 | CCE90109 | -
UF01149_C: Dimethylallyl-diphosphate:isopentenyl-diphosphate dimethylallyltranstransferase (2.5.1.1) | dimethylallyl diphosphate + isopentenyl diphosphate => geranyl diphosphate(3-) + diphosphate(3-) | cytosol | 2.5.1.1 | CCE91267 | -
UF01150_C: Geranyl-diphosphate:isopentenyl-diphosphate geranyltrans-transferase (2.5.1.10) | geranyl diphosphate(3-) + isopentenyl diphosphate => 2-trans,6-trans-farnesyl diphosphate(3-) + diphosphate(3-) | cytosol | 2.5.1.10 | CCE91267 | -
UF01157_C: trans.trans-Farnesyl-diphosphate:isopentenyl-diphosphate farnesyltranstransferase (2.5.1.29) | 2-trans,6-trans-farnesyl diphosphate(3-) + isopentenyl diphosphate => geranylgeranyl diphosphate(3-) + diphosphate(3-) | cytosol | 2.5.1.29 | CCE90439 | -
UF02175_C: Isopentenyl-diphosphate delta3-delta2-isomerase (5.3.3.2) | isopentenyl diphosphate <=> dimethylallyl diphosphate | cytosol | 5.3.3.2 | CCE89887 | -

Genes: CCE91658, CCE91267, CCE90439, CCE89995, CCE90501, CCE90109, CCE89887